Porphyrin and chlorophyll metabolism in an organism or community that the file does not name
Subsystem of iAB965 (AJBones/PhD-Models), a genome-scale metabolic model of an organism or community that the file does not name. It holds 42 reactions and 26 genes.

- ATP + Cobinamide + H+ -> Adenosyl cobinamide + Inorganic triphosphate in the cytoplasm. ATP:cobinamide Cobeta-adenosyltransferase (EC 2.5.1.17), encoded by gp_Cbei___ONE____TWO____SIX____THREE__.
- Adenosyl cobinamide + GTP -> Adenosyl cobinamide phosphate + GDP + H+ in the cytoplasm. adenosylcobinamide kinase, encoded by gp_Cbei___ONE____TWO____SIX____FOUR__.
- Adenosyl cobinamide phosphate + GTP + H+ -> Adenosine-GDP-cobinamide + Diphosphate in the cytoplasm. adenosylcobinamide-phosphate guanylyltransferase (EC 2.7.7.62), encoded by gp_Cbei___ONE____TWO____SIX____FOUR__.
- Adenosine-GDP-cobinamide + alpha-Ribazole -> Cobamide coenzyme + GMP + H+ in the cytoplasm. N/A (EC 2.7.8.26), encoded by gp_Cbei___ONE____TWO____SIX____FIVE__.
- Adenosyl cobinamide + ATP -> Adenosyl cobinamide phosphate + ADP + H+ in the cytoplasm. adenosylcobinamide kinase (EC 2.7.1.156), encoded by gp_Cbei___ONE____TWO____SIX____FOUR__.
- cobalt-precorrin 6 + H+ + NADPH -> cobalt-dihydro-precorrin 6 + NADP+ in the cytoplasm. precorrin-6A reductase (EC 1.3.1.54), encoded by gp_Cbei___ONE____TWO____FIVE____EIGHT__.
- S-Adenosyl-L-methionine + cobalt-dihydro-precorrin 6 -> S-Adenosyl-L-homocysteine + Cobalt-precorrin 7 in the cytoplasm. precorrin-6Y C5,15-methyltransferase, encoded by gp_Cbei___TWO____THREE____ONE____FOUR__ or gp_Cbei___TWO____THREE____ONE____THREE__.
- S-Adenosyl-L-methionine + cobalt-precorrin 4 <-> S-Adenosyl-L-homocysteine + cobalt-precorrin 5 + H+ in the cytoplasm. cobalt-precorrin-4 methyltransferase (EC 2.1.1.133), encoded by gp_Cbei___TWO____THREE____ONE____SIX__.
- S-Adenosyl-L-methionine + Cobalt-precorrin 7 -> S-Adenosyl-L-homocysteine + CO2 + cobalt-precorrin 8 + H+ in the cytoplasm. precorrin-6Y C5,15-methyltransferase, encoded by gp_Cbei___TWO____THREE____ONE____FOUR__ or gp_Cbei___TWO____THREE____ONE____THREE__.
- cobalt-precorrin 8 <-> Cobyrinate in the cytoplasm. precorrin-8X methylmutase (EC 5.4.99.60), encoded by gp_Cbei___TWO____THREE____ONE____ONE__.
- 2 ATP + Cobyrinate + 2 L-Glutamine + 2 H2O -> 2 ADP + Cob(II)yrinate a,c diamide + 2 L-Glutamate + 2 H+ + 2 Phosphate in the cytoplasm. cobyrinic acid a,c-diamide synthase, encoded by gp_Cbei___TWO____THREE____ONE____ZERO__.
- 2 Cob(II)yrinate a,c diamide + Reduced FMN <-> 2 Cob(I)yrinate a,c diamide + FMN + 2 H+ in the cytoplasm. cob(II)yrinic acid a,c-diamide reductase, encoded by gp_Cbei___FOUR____ZERO____FOUR____FOUR__.
- ATP + Cob(I)yrinate a,c diamide + H+ -> Adenosyl cobyrinate diamide + Inorganic triphosphate in the cytoplasm. ATP:cob(I)yrinic acid-a,c-diamide Cobeta-adenosyltransferase (EC 2.5.1.17), encoded by gp_Cbei___ONE____TWO____SIX____THREE__.
- Adenosyl cobyrinate diamide + 4 ATP + 4 L-Glutamine + 4 H2O -> adenosyl-cobyric acid + 4 ADP + 4 L-Glutamate + 4 H+ + 4 Phosphate in the cytoplasm. N/A (EC 6.3.5.10), encoded by gp_Cbei___ZERO____NINE____FOUR____TWO__ or gp_Cbei___ONE____TWO____SEVEN____TWO__.
- adenosyl-cobyric acid + (R)-1-Aminopropan-2-ol + ATP -> Adenosyl cobinamide + ADP + 2 H+ + Phosphate in the cytoplasm. adenosylcobyric acid:(R)-1-aminopropan-2-ol ligase (ADP-forming), encoded by gp_Cbei___ONE____TWO____SIX____EIGHT__.
- adenosyl-cobyric acid + D-1-Aminopropan-2-ol O-phosphate + ATP -> Adenosyl cobinamide phosphate + ADP + H+ + Phosphate in the cytoplasm. adenosylcobyric acid:(R)-1-aminopropan-2-yl phosphate ligase (EC 6.3.1.10), encoded by gp_Cbei___ONE____TWO____SIX____EIGHT__.
- 5-Amino-4-oxopentanoate <-> L-Glutamate 1-semialdehyde in the cytoplasm. (S)-4-Amino-5-oxopentanoate 4,5-aminomutase (EC 5.4.3.8), encoded by gp_Cbei___ONE____TWO____EIGHT____EIGHT__.
- L-Glutamyl-tRNA(Glu) + H+ + NADPH -> L-Glutamate 1-semialdehyde + NADP+ + tRNA (Glu) in the cytoplasm. glutamyl-tRNA reductase (EC 1.2.1.70), encoded by gp_Cbei___ONE____TWO____EIGHT____THREE__.
- S-Adenosyl-L-methionine + Precorrin 1 -> S-Adenosyl-L-homocysteine + dihydrosirohydrochlorin in the cytoplasm. uroporphyrinogen methyltransferase, encoded by gp_Cbei___ONE____TWO____EIGHT____SIX__.
- S-Adenosyl-L-methionine + dihydrosirohydrochlorin -> S-Adenosyl-L-homocysteine + 2 H+ + Precorrin 3A in the cytoplasm. S-adenosyl-L-methionine:precorrin-4 C20-methyltransferase, encoded by gp_Cbei___TWO____THREE____ONE____FIVE__.
- Co2+ + dihydrosirohydrochlorin -> cobalt-precorrin 2 + 3 H+ in the cytoplasm. sirohydrochlorin cobaltochelatase (EC 4.99.1.3), encoded by gp_Cbei___TWO____THREE____ZERO____NINE__.
- S-Adenosyl-L-methionine + cobalt-precorrin 2 -> S-Adenosyl-L-homocysteine + cobalt-precorrin 3 + H+ in the cytoplasm. cobalt-factor II C20-methyltransferase (EC 2.1.1.151), encoded by gp_Cbei___TWO____THREE____ONE____FIVE__.
- S-Adenosyl-L-methionine + cobalt-precorrin 3 -> S-Adenosyl-L-homocysteine + cobalt-precorrin 4 in the cytoplasm. precorrin-3B C17-methyltransferase (EC 2.1.1.131), encoded by gp_Cbei___ONE____TWO____FIVE____SEVEN__.
- dihydrosirohydrochlorin + NAD+ <-> H+ + NADH + sirohydrochlorin in the cytoplasm. precorrin-2 dehydrogenase (EC 1.3.1.76), encoded by gp_Cbei___TWO____THREE____ZERO____NINE__.
- Co2+ + sirohydrochlorin <-> Cobalt-sirohydrochlorin + 3 H+ in the cytoplasm. sirohydrochlorin cobalt-lyase, encoded by gp_Cbei___TWO____THREE____ZERO____NINE__.
- Fe2+ + sirohydrochlorin -> 3 H+ + Siroheme in the cytoplasm. sirohydrochlorin ferrochelatase (EC 4.99.1.4), encoded by gp_Cbei___ONE____TWO____EIGHT____FOUR__.
- S-Adenosyl-L-methionine + Precorrin 3B -> S-Adenosyl-L-homocysteine + 2 H+ + Precorrin 4 in the cytoplasm. S-Adenosyl-L-methionine:precorrin-3B C17-methyltransferase, encoded by gp_Cbei___ONE____TWO____FIVE____SEVEN__.
- S-Adenosyl-L-methionine + Precorrin 4 -> S-Adenosyl-L-homocysteine + 2 H+ + Precorrin 5 in the cytoplasm. S-adenosyl-L-methionine:precorrin-4 C11 methyltransferase, encoded by gp_Cbei___TWO____THREE____ONE____SIX__.
- S-Adenosyl-L-methionine + H2O + Precorrin 5 -> Acetate + S-Adenosyl-L-homocysteine + H+ + Precorrin 6X in the cytoplasm. precorrin-6A synthase, encoded by gp_Cbei___TWO____THREE____ONE____FIVE__.
- H+ + NADPH + Precorrin 6X -> NADP+ + Precorrin 6Y in the cytoplasm. precorrin-6Y:NADP+ oxidoreductase, encoded by gp_Cbei___ONE____TWO____FIVE____EIGHT__.
- 2 S-Adenosyl-L-methionine + Precorrin 6Y -> 2 S-Adenosyl-L-homocysteine + CO2 + 2 H+ + Precorrin 8X in the cytoplasm. precorrin-6 methyltransferase, encoded by gp_Cbei___TWO____THREE____ONE____FOUR__ or gp_Cbei___TWO____THREE____ONE____THREE__.
- H+ + Precorrin 8X -> Hydrogenobyrinate in the cytoplasm. Precorrin 8X 11,12-methylmutase, encoded by gp_Cbei___TWO____THREE____ONE____ONE__.
- 2 ATP + 2 L-Glutamine + 2 H2O + Hydrogenobyrinate -> 2 ADP + 2 L-Glutamate + 2 H+ + Hydrogenobyrinate a,c diamide + 2 Phosphate in the cytoplasm. cobyrinic acid a,c-diamide synthase, encoded by gp_Cbei___TWO____THREE____ONE____ZERO__.
- ATP + Co2+ + H2O + Hydrogenobyrinate a,c diamide -> ADP + Cob(II)yrinate a,c diamide + 3 H+ + Phosphate in the cytoplasm. cobaltochelatase (EC 6.6.1.2), encoded by gp_Cbei___ONE____TWO____SIX____FIVE__.
- 2 5-Amino-4-oxopentanoate -> H+ + 2 H2O + Porphobilinogen in the cytoplasm. 5-Aminolevulinate hydro-lyase(adding 5-aminolevulinate and (EC 4.2.1.24), encoded by gp_Cbei___ONE____TWO____EIGHT____SEVEN__.
- H2O + 4 Porphobilinogen -> Hydroxymethylbilane + 4 Ammonium in the cytoplasm. Porphobilinogen ammonia-lyase (polymerizing) (EC 2.5.1.61, 4.3.1.8), encoded by gp_Cbei___ONE____TWO____EIGHT____FIVE__.
- Hydroxymethylbilane -> H2O + Uroporphyrinogen III in the cytoplasm. Hydroxymethylbilane hydro-lyase(cyclizing) (EC 4.2.1.75), encoded by gp_Cbei___ONE____TWO____EIGHT____SIX__.
- 2 S-Adenosyl-L-methionine + Uroporphyrinogen III -> 2 S-Adenosyl-L-homocysteine + dihydrosirohydrochlorin + H+ in the cytoplasm. S-Adenosyl-L-methionine:uroporphyrin-III C-methyltransferase (EC 2.1.1.107), encoded by gp_Cbei___ONE____TWO____EIGHT____SIX__.
- 4 H+ + Uroporphyrinogen III -> 4 CO2 + Coproporphyrinogen III in the cytoplasm. Uroporphyrinogen-III carboxy-lyase (EC 4.1.1.37), encoded by gp_Cbei___ZERO____SEVEN____ZERO____NINE__.
- 2 S-Adenosyl-L-methionine + Coproporphyrinogen III -> 2 CO2 + 2 5-Deoxyadenosine + 2 L-Methionine + Protoporphyrinogen IX in the cytoplasm. coproporphyrinogen-III:S-adenosyl-L-methionine (EC 1.3.98.3, 1.3.99.22), encoded by gp_Cbei___ZERO____EIGHT____TWO____SEVEN__ or gp_Cbei___ONE____FIVE____FOUR____THREE__.
- H+ + L-Threonine O-3-phosphate -> D-1-Aminopropan-2-ol O-phosphate + CO2 in the cytoplasm. L-threonine-O-3-phosphate carboxy-lyase, encoded by gp_Cbei___ONE____TWO____SIX____NINE__.
- 4 H+ + Uroporphyrinogen I -> 4 CO2 + Coproporphyrinogen I in the cytoplasm. Uroporphyrinogen I carboxy-lyase (EC 4.1.1.37), encoded by gp_Cbei___ZERO____SEVEN____ZERO____NINE__.

Genes: gp_Cbei___ONE____TWO____SIX____EIGHT__, gp_Cbei___ONE____TWO____SIX____FOUR__, gp_Cbei___ZERO____NINE____FOUR____TWO__, gp_Cbei___ONE____TWO____SEVEN____TWO__, gp_Cbei___ONE____TWO____SIX____FIVE__, gp_Cbei___ONE____TWO____SIX____THREE__, gp_Cbei___FOUR____ZERO____FOUR____FOUR__, gp_Cbei___TWO____THREE____ONE____FOUR__, gp_Cbei___TWO____THREE____ONE____THREE__, gp_Cbei___TWO____THREE____ONE____FIVE__, gp_Cbei___ONE____TWO____FIVE____SEVEN__, gp_Cbei___TWO____THREE____ONE____SIX__, gp_Cbei___ONE____TWO____FIVE____EIGHT__, gp_Cbei___TWO____THREE____ONE____ONE__, gp_Cbei___ZERO____EIGHT____TWO____SEVEN__, gp_Cbei___ONE____FIVE____FOUR____THREE__, gp_Cbei___TWO____THREE____ONE____ZERO__, gp_Cbei___ONE____TWO____EIGHT____EIGHT__, gp_Cbei___ONE____TWO____EIGHT____THREE__, gp_Cbei___ONE____TWO____EIGHT____FIVE__, gp_Cbei___ONE____TWO____EIGHT____SIX__, gp_Cbei___ONE____TWO____EIGHT____SEVEN__, gp_Cbei___TWO____THREE____ZERO____NINE__, gp_Cbei___ONE____TWO____EIGHT____FOUR__, gp_Cbei___ONE____TWO____SIX____NINE__, gp_Cbei___ZERO____SEVEN____ZERO____NINE__